bin31.fa_assembly.RAST.mdl (vicru93/Community-scale-metabolic-modelling-in-AD), a genome-scale metabolic model of an organism or community that the file does not name: subsystems with one or two reactions
The model file names no subsystems; reactions are grouped by the subsystem or pathway that their identifiers have in BiGG, VMH, KEGG or MetaCyc, so a group may be only a fragment of its pathway.

Biosynthesis of siderophore group nonribosomal peptides
1. Isochorismate pyruvate-hydrolase, EC 3.3.2.1
   H2O + Isochorismate -> Pyruvate + 2,3-Dihydroxy-2,3-dihydrobenzoate  (cytosol)
   Genes: bin31.fa_assembly.RAST.CDS.839_mRNA and bin31.fa_assembly.RAST.CDS.839

Amino Acid Metabolism
1. aminopeptidase, EC 3.4.13.18
   H2O + gly-asp-L <-> Glycine + L-Aspartate  (cytosol)
   Genes: bin31.fa_assembly.RAST.CDS.1409 and bin31.fa_assembly.RAST.CDS.1409_mRNA
2. methionyl aminopeptidase
   H2O + gly-glu-L <-> L-Glutamate + Glycine  (cytosol)
   Genes: bin31.fa_assembly.RAST.CDS.1409 and bin31.fa_assembly.RAST.CDS.1409_mRNA

(aminomethyl)phosphonate degradation
1. diphosphate phosphohydrolase, EC 3.6.1.1
   H2O + PPi -> 2 Phosphate + H+  (cytosol)
   Genes: bin31.fa_assembly.RAST.CDS.1968_mRNA and bin31.fa_assembly.RAST.CDS.1968

Transport, Peroxisomal
1. H2Ot5
   H2O [extracellular space] <-> H2O [cytosol]
   Genes: bin31.fa_assembly.RAST.CDS.2129_mRNA and bin31.fa_assembly.RAST.CDS.2129

Phenylalanine metabolism
1. acetaldehyde:NAD+ oxidoreductase (CoA-acetylating), EC 1.2.1.10
   NAD + CoA + Acetaldehyde <-> NADH + Acetyl-CoA + H+  (cytosol)
   Genes: bin31.fa_assembly.RAST.CDS.992 or bin31.fa_assembly.RAST.CDS.992
2. L-Phenylalanine:2-oxoglutarate aminotransferase, EC 2.6.1.9, 2.6.1.5, 2.6.1.1, 2.6.1.57, 2.6.1.58
   2-Oxoglutarate + L-Phenylalanine <-> L-Glutamate + Phenylpyruvate  (cytosol)
   Genes: (bin31.fa_assembly.RAST.CDS.1867 and bin31.fa_assembly.RAST.CDS.847 and bin31.fa_assembly.RAST.CDS.1893 and bin31.fa_assembly.RAST.CDS.1893_mRNA and bin31.fa_assembly.RAST.CDS.817 and bin31.fa_assembly.RAST.CDS.1867_mRNA) or bin31.fa_assembly.RAST.CDS.847 or bin31.fa_assembly.RAST.CDS.817

L-lysine biosynthesis I
1. L-Aspartate-4-semialdehyde hydro-lyase (adding pyruvate and cyclizing), EC 4.2.1.52
   Pyruvate + L-Aspartate4-semialdehyde -> 2 H2O + H+ + Dihydrodipicolinate  (cytosol)
   Genes: bin31.fa_assembly.RAST.CDS.1232_mRNA and bin31.fa_assembly.RAST.CDS.1232

Peptidoglycan Metabolism
1. Undecaprenyl-diphospho-N-acetylmuramoyl-(N-acetylglucosamine)-, EC 6.3.1.2
   ATP + NH3 + Undecaprenyl-diphospho-N-acetylmuramoyl-(N-acetylglucosamine)-L-alanyl-D-glutamyl-L-lysyl-D-alanyl-D-alanine -> ADP + Phosphate + H+ + Undecaprenyl-diphospho-N-acetylmuramoyl-(N-acetylglucosamine)-L-alanyl-D-glutaminyl-L-lysyl-D-alanyl-D-alanine  (cytosol)
   Genes: bin31.fa_assembly.RAST.CDS.1017 and bin31.fa_assembly.RAST.CDS.1017_mRNA and bin31.fa_assembly.RAST.CDS.1615_mRNA and bin31.fa_assembly.RAST.CDS.1506 and bin31.fa_assembly.RAST.CDS.1615 and bin31.fa_assembly.RAST.CDS.1506_mRNA

Synthesis and degradation of ketone bodies
1. acetyl-CoA:acetoacetyl-CoA C-acetyltransferase (thioester-hydrolysing, carboxymethyl-forming), EC 4.1.3.5, 2.3.3.10
   H2O + Acetyl-CoA + Acetoacetyl-CoA -> CoA + H+ + HMG-CoA  (cytosol)
   Genes: bin31.fa_assembly.RAST.CDS.732_mRNA and bin31.fa_assembly.RAST.CDS.732

Biotin metabolism
1. Biotin:CoA ligase (AMP-forming), EC 6.3.4.10, 6.3.4.11, 6.3.4.15, 6.3.4.9, 6.2.1.11
   ATP + BIOT -> PPi + Biotinyl-5-AMP  (cytosol)
   Genes: bin31.fa_assembly.RAST.CDS.572
2. Biotinyl-5'-AMP:apo-[carboxylase] ligase (AMP-forming), EC 6.3.4.10, 6.3.4.9, 6.3.4.11, 6.3.4.15
   Biotinyl-5-AMP + Apo-[carboxylase] <-> AMP + H+ + Holo-[carboxylase]  (cytosol)
   Genes: bin31.fa_assembly.RAST.CDS.572

superoxide radicals degradation
1. Superoxide:superoxide oxidoreductase, EC 1.15.1.1
   O2 + H2O2 -> 2 H+ + 2 O2-  (cytosol)
   Genes: bin31.fa_assembly.RAST.CDS.1221 and bin31.fa_assembly.RAST.CDS.1221_mRNA

Galactose metabolism
1. UDPglucose 4-epimerase, EC 5.1.3.2
   UDP-glucose <-> UDP-galactose  (cytosol)
   Genes: bin31.fa_assembly.RAST.CDS.1571_mRNA and bin31.fa_assembly.RAST.CDS.1820_mRNA and bin31.fa_assembly.RAST.CDS.421_mRNA and bin31.fa_assembly.RAST.CDS.421 and bin31.fa_assembly.RAST.CDS.1820 and bin31.fa_assembly.RAST.CDS.1571

Ubiquinone and other terpenoid-quinone biosynthesis
1. L-Tyrosine:2-oxoglutarate aminotransferase, EC 2.6.1.9, 2.6.1.57, 2.6.1.5, 2.6.1.1
   2-Oxoglutarate + L-Tyrosine <-> L-Glutamate + p-hydroxyphenylpyruvate  (cytosol)
   Genes: (bin31.fa_assembly.RAST.CDS.1867 and bin31.fa_assembly.RAST.CDS.847 and bin31.fa_assembly.RAST.CDS.1893 and bin31.fa_assembly.RAST.CDS.1893_mRNA and bin31.fa_assembly.RAST.CDS.817 and bin31.fa_assembly.RAST.CDS.1867_mRNA) or bin31.fa_assembly.RAST.CDS.847 or bin31.fa_assembly.RAST.CDS.817

Fatty acid activation
1. fatty-acid--CoA ligase (hexadecenoate), peroxisomal
   ATP + CoA + hexadecenoate -> PPi + AMP + Hexadecenoyl-CoA  (cytosol)
   Genes: bin31.fa_assembly.RAST.CDS.1139_mRNA and bin31.fa_assembly.RAST.CDS.2249 and bin31.fa_assembly.RAST.CDS.1139 and bin31.fa_assembly.RAST.CDS.2165_mRNA and bin31.fa_assembly.RAST.CDS.1176 and bin31.fa_assembly.RAST.CDS.2165 and bin31.fa_assembly.RAST.CDS.2249_mRNA and bin31.fa_assembly.RAST.CDS.1176_mRNA
2. fatty-acid--CoA ligase (octadecenoate)
   ATP + CoA + octadecenoate -> PPi + AMP + Octadecenoyl-CoA  (cytosol)
   Genes: bin31.fa_assembly.RAST.CDS.1139_mRNA and bin31.fa_assembly.RAST.CDS.2249 and bin31.fa_assembly.RAST.CDS.1139 and bin31.fa_assembly.RAST.CDS.2165_mRNA and bin31.fa_assembly.RAST.CDS.1176 and bin31.fa_assembly.RAST.CDS.2165 and bin31.fa_assembly.RAST.CDS.2249_mRNA and bin31.fa_assembly.RAST.CDS.1176_mRNA

Tyrosine metabolism
1. 4-fumarylacetoacetate fumarylhydrolase, EC 3.7.1.2
   H+ + Fumarate + Acetoacetate <-> H2O + Fumarylacetoacetate  (cytosol)
   Genes: bin31.fa_assembly.RAST.CDS.27_mRNA and bin31.fa_assembly.RAST.CDS.27
2. L-tyrosine carboxy-lyase (tyramine-forming), EC 4.1.1.28, 4.1.1.25
   H+ + L-Tyrosine -> CO2 + Tyramine  (cytosol)
   Genes: bin31.fa_assembly.RAST.CDS.488 and bin31.fa_assembly.RAST.CDS.488_mRNA

adenosylcobalamin biosynthesis II (aerobic)
1. S-adenosyl-L-methionine:uroporphyrinogen-III C-methyltransferase, EC 2.1.1.107
   S-Adenosyl-L-methionine + UroporphyrinogenIII <-> S-Adenosyl-homocysteine + H+ + Precorrin 1  (cytosol)
   Genes: bin31.fa_assembly.RAST.CDS.972 and bin31.fa_assembly.RAST.CDS.972_mRNA
2. S-adenosyl-L-methionine:precorrin-1 C-methyltransferase, EC 2.1.1.107
   S-Adenosyl-L-methionine + Precorrin 1 <-> S-Adenosyl-homocysteine + Precorrin 2  (cytosol)
   Genes: bin31.fa_assembly.RAST.CDS.972 and bin31.fa_assembly.RAST.CDS.972_mRNA

Fatty acid biosynthesis
1. Palmitate:CoA ligase (AMP-forming), EC 6.2.1.3
   ATP + CoA + Palmitate -> PPi + AMP + H+ + Palmitoyl-CoA  (cytosol)
   Genes: bin31.fa_assembly.RAST.CDS.1139_mRNA and bin31.fa_assembly.RAST.CDS.2249 and bin31.fa_assembly.RAST.CDS.1139 and bin31.fa_assembly.RAST.CDS.2165_mRNA and bin31.fa_assembly.RAST.CDS.1176 and bin31.fa_assembly.RAST.CDS.2165 and bin31.fa_assembly.RAST.CDS.2249_mRNA and bin31.fa_assembly.RAST.CDS.1176_mRNA

Butanoate metabolism
1. Acetoacetate:CoA ligase (AMP-forming), EC 6.2.1.16
   ATP + CoA + Acetoacetate -> PPi + AMP + H+ + Acetoacetyl-CoA  (cytosol)
   Genes: bin31.fa_assembly.RAST.CDS.1139_mRNA and bin31.fa_assembly.RAST.CDS.2249 and bin31.fa_assembly.RAST.CDS.1139 and bin31.fa_assembly.RAST.CDS.2165_mRNA and bin31.fa_assembly.RAST.CDS.1176 and bin31.fa_assembly.RAST.CDS.2165 and bin31.fa_assembly.RAST.CDS.2249_mRNA and bin31.fa_assembly.RAST.CDS.1176_mRNA
2. (S)-2-Hydroxy-2-methyl-3-oxobutanoate carboxy-lyase, EC 4.1.1.5
   H+ + (2S)-2-hydroxy-2-methyl-3-oxobutanoate -> CO2 + (-)-acetoin  (cytosol)
   Genes: bin31.fa_assembly.RAST.CDS.1168 and bin31.fa_assembly.RAST.CDS.1168_mRNA

Vitamin B6 metabolism
1. O-Phospho-4-hydroxy-L-threonine phospho-lyase (adding water), EC 4.2.3.1
   H2O + 4-(Phosphonooxy)-threonine -> Phosphate + 4-Hydroxy-L-threonine  (cytosol)
   Genes: bin31.fa_assembly.RAST.CDS.889 and bin31.fa_assembly.RAST.CDS.889_mRNA
2. Pyridoxal 5-phosphate synthase
   L-Glutamine + Glyceraldehyde3-phosphate + D-Ribulose5-phosphate -> 3 H2O + Phosphate + Pyridoxal phosphate + L-Glutamate + H+  (cytosol)
   Genes: bin31.fa_assembly.RAST.CDS.2126 and bin31.fa_assembly.RAST.CDS.2126_mRNA and bin31.fa_assembly.RAST.CDS.1046_mRNA and bin31.fa_assembly.RAST.CDS.1046

Alternate Carbon Metabolism
1. D-mannose-6-phosphate aldose-ketose-isomerase, EC 5.3.1.8
   D-mannose-6-phosphate <-> D-fructose-6-phosphate  (cytosol)
   Genes: bin31.fa_assembly.RAST.CDS.1086_mRNA and bin31.fa_assembly.RAST.CDS.1086

acetoin degradation
1. acetyl-CoA:acetoin O-acetyltransferase, EC 2.3.1.190
   NAD + CoA + ACTN <-> NADH + Acetyl-CoA + H+ + Acetaldehyde  (cytosol)
   Genes: bin31.fa_assembly.RAST.CDS.50

Sulfur metabolism
1. adenosine 3',5'-bisphosphate,sulfite:oxidized-thioredoxin oxidoreductase (3'-phosphoadenosine-5'-phosphosulfate -forming), EC 1.8.4.8
   3-phosphoadenylylsulfate + trdrd -> Adenosine 3-5-bisphosphate + H+ + Sulfite + trdox  (cytosol)
   Genes: bin31.fa_assembly.RAST.CDS.690

enterobacterial common antigen biosynthesis
1. UDP-N-acetyl-D-glucosamine:undecaprenyl-phosphate N-acetyl-D-glucosamine phosphotransferase, EC 2.7.8.33
   UDP-N-acetylglucosamine + Undecaprenylphosphate <-> UMP + Undecaprenyl diphospho N-acetyl-glucosamine  (cytosol)
   Genes: bin31.fa_assembly.RAST.CDS.1799 and bin31.fa_assembly.RAST.CDS.1799_mRNA

Benzoate degradation
1. 4-Carboxymuconolactone carboxy-lyase, EC 4.1.1.44
   H+ + 4-Carboxymuconolactone -> CO2 + 3-oxoadipate-enol-lactone  (cytosol)
   Genes: bin31.fa_assembly.RAST.CDS.981_mRNA and bin31.fa_assembly.RAST.CDS.981

Central Metabolism
1. cyclic 2,3-diphosphoglycerate synthase, EC 4.6.1.-
   ATP + DPG -> ADP + Phosphate + H+ + cDPG  (cytosol)
   Genes: bin31.fa_assembly.RAST.CDS.1926 and bin31.fa_assembly.RAST.CDS.1926_mRNA

Carbon fixation in photosynthetic organisms
1. D-Fructose 6-phosphate:D-glyceraldehyde-3-phosphate glycolaldehyde transferase, EC 2.2.1.1
   D-fructose-6-phosphate + Glyceraldehyde3-phosphate <-> D-Xylulose5-phosphate + D-Erythrose4-phosphate  (cytosol)
   Genes: bin31.fa_assembly.RAST.CDS.1462 and bin31.fa_assembly.RAST.CDS.1462_mRNA

long-chain fatty acid activation
1. acyl-coenzyme A ligase, EC 6.2.1.3
   ATP + CoA + ocdca -> PPi + AMP + H+ + strcoa  (cytosol)
   Genes: bin31.fa_assembly.RAST.CDS.1139_mRNA and bin31.fa_assembly.RAST.CDS.2249 and bin31.fa_assembly.RAST.CDS.1139 and bin31.fa_assembly.RAST.CDS.2165_mRNA and bin31.fa_assembly.RAST.CDS.1176 and bin31.fa_assembly.RAST.CDS.2165 and bin31.fa_assembly.RAST.CDS.2249_mRNA and bin31.fa_assembly.RAST.CDS.1176_mRNA
2. acyl-coenzyme A ligase, EC 6.2.1.3
   ATP + CoA + Myristic acid -> PPi + AMP + H+ + Myristoyl-CoA  (cytosol)
   Genes: bin31.fa_assembly.RAST.CDS.1139_mRNA and bin31.fa_assembly.RAST.CDS.2249 and bin31.fa_assembly.RAST.CDS.1139 and bin31.fa_assembly.RAST.CDS.2165_mRNA and bin31.fa_assembly.RAST.CDS.1176 and bin31.fa_assembly.RAST.CDS.2165 and bin31.fa_assembly.RAST.CDS.2249_mRNA and bin31.fa_assembly.RAST.CDS.1176_mRNA

Glycerolipid metabolism
1. Glycerol:NAD+ oxidoreductase, EC 1.1.1.21, 1.1.1.-, 1.1.1.72, 1.1.1.1
   NAD + Glycerol <-> NADH + H+ + D-Glyceraldehyde  (cytosol)
   Genes: bin31.fa_assembly.RAST.CDS.992

Nucleotide Salvage Pathway
1. nucleoside-triphosphatase (XTP), EC 3.6.1.-, 3.6.1.15
   H2O + XTP -> Phosphate + H+ + XDP  (cytosol)
   Genes: (bin31.fa_assembly.RAST.CDS.1991 and bin31.fa_assembly.RAST.CDS.1991_mRNA) or bin31.fa_assembly.RAST.CDS.1991
2. ATP aminohydrolase, EC 3.5.4.18
   H2O + ATP + H+ -> NH3 + ITP  (cytosol)

Cofactor and Prosthetic Group Metabolism
1. hydrogen peroxide reductase (thioredoxin), EC 1.11.1.-
   H2O2 + trdrd -> 2 H2O + trdox  (cytosol)
   Genes: bin31.fa_assembly.RAST.CDS.265 and bin31.fa_assembly.RAST.CDS.1220_mRNA and bin31.fa_assembly.RAST.CDS.1220 and bin31.fa_assembly.RAST.CDS.265_mRNA

reductive acetyl coenzyme A pathway I (homoacetogenic bacteria)
1. acetyl-CoA:corrinoid protein O-acetyltransferase, EC 2.3.1.169
   Acetyl-CoA + Corrinoid-Fe-S-proteins [c0] <-> CoA + CO + CH3-Co(III)FeSP  (cytosol)
   Genes: bin31.fa_assembly.RAST.CDS.2109 and bin31.fa_assembly.RAST.CDS.602 and bin31.fa_assembly.RAST.CDS.602_mRNA and bin31.fa_assembly.RAST.CDS.2109_mRNA
2. [c0], EC 1.2.7.4
   H2O + CO + 2 Oxidizedferredoxin <-> CO2 + 3 H+ + 2 Reducedferredoxin  (cytosol)
   Genes: (bin31.fa_assembly.RAST.CDS.2110 and bin31.fa_assembly.RAST.CDS.2111) or (bin31.fa_assembly.RAST.CDS.606_mRNA and bin31.fa_assembly.RAST.CDS.606)

methanogenesis from H2 and CO2
1. [c0], EC 1.2.7.12
   H2O + Formyl-methanofurans + 2 Oxidizedferredoxin <-> CO2 + H+ + Methanofurans + 2 Reducedferredoxin  (cytosol)
   Genes: bin31.fa_assembly.RAST.CDS.2372 and bin31.fa_assembly.RAST.CDS.1528 and bin31.fa_assembly.RAST.CDS.1528_mRNA and bin31.fa_assembly.RAST.CDS.2041 and bin31.fa_assembly.RAST.CDS.2372_mRNA and bin31.fa_assembly.RAST.CDS.700 and bin31.fa_assembly.RAST.CDS.2040_mRNA and bin31.fa_assembly.RAST.CDS.700_mRNA and bin31.fa_assembly.RAST.CDS.2040 and bin31.fa_assembly.RAST.CDS.2041_mRNA
2. formylmethanofuran-tetrahydromethanopterin formyltransferase, EC 2.3.1.101
   H+ + H4MPT + Formyl-methanofurans -> 5-Formyl-H4MPT + Methanofurans  (cytosol)
   Genes: bin31.fa_assembly.RAST.CDS.542_mRNA and bin31.fa_assembly.RAST.CDS.237 and bin31.fa_assembly.RAST.CDS.542

methanogenesis from acetate
1. 5-methyltetrahydrosarcinapterin:corrinoid/iron-sulfur protein Co-methyltransferase, EC 2.1.1.245
   1-[4-({(1R)-1-[(6S,7S)-2-amino-5,7-dimethyl-4-oxo-3,4,5,6,7,8-hexahydropteridin-6-yl]ethyl}amino)phenyl]-5-O-[5-O-({[(2S)-4-carboxylato-1-{[(1S)-1,3-dicarboxylatopropyl]amino}-1-oxobutan-2-yl]oxy}phosphinato)-alpha-DD-ribofuranosyl]-1-deoxy-D-ribitol + Corrinoid-Fe-S-proteins [c0] -> tetrahydrosarcinapterin + CH3-Co(III)FeSP  (cytosol)
   Genes: (bin31.fa_assembly.RAST.CDS.604_mRNA and bin31.fa_assembly.RAST.CDS.604) or (bin31.fa_assembly.RAST.CDS.605_mRNA and bin31.fa_assembly.RAST.CDS.605)

pyruvate fermentation to acetate and lactate I
1. pyruvate:NAD+ 2-oxidoreductase (CoA-acetylating), EC 2.3.1.12, 1.2.1.-, 1.2.4.1, 1.8.1.4
   NAD + CoA + Pyruvate <-> NADH + CO2 + Acetyl-CoA  (cytosol)
   Genes: bin31.fa_assembly.RAST.CDS.44_mRNA and bin31.fa_assembly.RAST.CDS.44

S-methyl-5'-thioadenosine degradation III
1. S-methyl-5'-thioadenosine amidohydrolase, EC 3.5.4.31
   H2O + H+ + 5-Methylthioadenosine <-> NH3 + 5'-Deoxy-5'-methylthioinosine  (cytosol)
   Genes: bin31.fa_assembly.RAST.CDS.25 or bin31.fa_assembly.RAST.CDS.25

factor 420 biosynthesis
1. [c0], EC 2.5.1.147
   S-Adenosyl-L-methionine + L-Tyrosine + 4--1-D-Ribitylamino-5-aminouracil -> L-Methionine + H+ + 5'-Deoxyadenosine + Iminoglycine + 1-({5-amino-5-[(4-hydroxyphenyl)methyl]-2,6-dioxo-1,2,5,6-tetrahydropyrimidin-4-yl}amino)-1-deoxy-D-ribitol  (cytosol)
   Genes: bin31.fa_assembly.RAST.CDS.1856 and bin31.fa_assembly.RAST.CDS.2069_mRNA and bin31.fa_assembly.RAST.CDS.2069 and bin31.fa_assembly.RAST.CDS.1856_mRNA
2. [c0], EC 4.3.1.32
   S-Adenosyl-L-methionine + 1-({5-amino-5-[(4-hydroxyphenyl)methyl]-2,6-dioxo-1,2,5,6-tetrahydropyrimidin-4-yl}amino)-1-deoxy-D-ribitol -> NH3 + L-Methionine + H+ + 5'-Deoxyadenosine + 7,8-didemethyl-8-hydroxy-5-deazariboflavin  (cytosol)
   Genes: bin31.fa_assembly.RAST.CDS.1856 and bin31.fa_assembly.RAST.CDS.2069_mRNA and bin31.fa_assembly.RAST.CDS.2069 and bin31.fa_assembly.RAST.CDS.1856_mRNA

superpathway of branched chain amino acid biosynthesis
1. (R)-2,3-Dihydroxy-3-methylbutanoate:NADP+ oxidoreductase (isomerizing), EC 1.1.1.86
   NADP + (2R)-2,3-dihydroxy-3-methylbutanoate <-> NADPH + H+ + (2S)-2-hydroxy-2-methyl-3-oxobutanoate  (cytosol)
   Genes: bin31.fa_assembly.RAST.CDS.372 and bin31.fa_assembly.RAST.CDS.1081_mRNA and bin31.fa_assembly.RAST.CDS.1081 and bin31.fa_assembly.RAST.CDS.372_mRNA

bis(tungstenpterin) cofactor biosynthesis
1. tungstate transport via ABC system (periplasm), EC 7.3.2.g
   H2O [cytosol] + ATP [cytosol] + tungstate [extracellular space] -> ADP [cytosol] + Phosphate [cytosol] + H+ [cytosol] + tungstate [cytosol]
   Genes: bin31.fa_assembly.RAST.CDS.1525_mRNA and bin31.fa_assembly.RAST.CDS.1525 and bin31.fa_assembly.RAST.CDS.1524_mRNA and bin31.fa_assembly.RAST.CDS.1524

ATP biosynthesis
1. F(1)-ATPase, EC 3.6.3.14, 7.1.2.2
   ADP [cytosol] + Phosphate [cytosol] + 4 H+ [extracellular space] <-> H2O [cytosol] + ATP [cytosol] + 3 H+ [cytosol]
   Genes: (bin31.fa_assembly.RAST.CDS.1341 and bin31.fa_assembly.RAST.CDS.1341_mRNA) or (bin31.fa_assembly.RAST.CDS.1345_mRNA and bin31.fa_assembly.RAST.CDS.1345) or (bin31.fa_assembly.RAST.CDS.1342_mRNA and bin31.fa_assembly.RAST.CDS.1342) or (bin31.fa_assembly.RAST.CDS.1303 and bin31.fa_assembly.RAST.CDS.1339 and bin31.fa_assembly.RAST.CDS.1339_mRNA and bin31.fa_assembly.RAST.CDS.1303_mRNA) or (bin31.fa_assembly.RAST.CDS.1340 and bin31.fa_assembly.RAST.CDS.1340_mRNA) or (bin31.fa_assembly.RAST.CDS.1199 and bin31.fa_assembly.RAST.CDS.1199_mRNA and bin31.fa_assembly.RAST.CDS.1338 and bin31.fa_assembly.RAST.CDS.1338_mRNA) or (bin31.fa_assembly.RAST.CDS.1200 and bin31.fa_assembly.RAST.CDS.1200_mRNA)

prenylated FMNH2 biosynthesis
1. [c0], EC 2.5.1.129
   FMNH2 + DMAP <-> Phosphate + 3,3,4,5-tetramethyl-7-[(2S,3S,4R)-2,3,4-trihydroxy-5-(phosphonatooxy)pentyl]-2,3-dihydro-1H,7H-naphtho[1,8-fg]pteridine-9,11(8H,10H)-dione  (cytosol)
   Genes: bin31.fa_assembly.RAST.CDS.2394 and bin31.fa_assembly.RAST.CDS.2394_mRNA

thioredoxin pathway
1. NADPH-thioredoxin reductase, EC 1.8.1.9
   NADP + Red-Thioredoxin <-> NADPH + H+ + Ox-Thioredoxin  (cytosol)
   Genes: bin31.fa_assembly.RAST.CDS.471_mRNA and bin31.fa_assembly.RAST.CDS.471

tetrahydromethanopterin biosynthesis
1. [c0], EC 1.5.99.15
   H4MPT + an oxidized electron carrier <-> 7,8-Dihydromethanopterin + A(H2)  (cytosol)
   Genes: bin31.fa_assembly.RAST.CDS.457 and bin31.fa_assembly.RAST.CDS.2153 and bin31.fa_assembly.RAST.CDS.173
2. [c0], EC 4.3.2.-
   4-(beta-D-ribofuranosyl)-N-succinylaminobenzene 5'-phosphate <-> Fumarate + (1S)-1-(4-aminophenyl)-1,4-anhydro-5-O-phosphonato-D-ribitol  (cytosol)
   Genes: bin31.fa_assembly.RAST.CDS.400 and bin31.fa_assembly.RAST.CDS.694

thiazole biosynthesis I (facultative anaerobic bacteria)
1. [c0]
   C15812 + Adenylated-ThiS-Proteins + 2 Reducedferredoxin -> AMP + Sulfur-Carrier-Proteins-ThiI + C-terminal Gly-NH-CH(2)-C(O)SH residue + 2 Oxidizedferredoxin  (cytosol)
   Genes: bin31.fa_assembly.RAST.CDS.241 and bin31.fa_assembly.RAST.CDS.241_mRNA

thiazole component of thiamine diphosphate biosynthesis I
1. cysteine:[ThiI sulfur-carrier protein]-L-cysteine sulfurtransferase desulfurase
   L-Cysteine + Sulfur-Carrier-Proteins-ThiI -> L-Alanine + C15812  (cytosol)
   Genes: bin31.fa_assembly.RAST.CDS.91

archaetidylinositol biosynthesis
1. [c0], EC 2.7.8.39
   Inositol 3-phosphate + 5'-O-[({[(2S)-2,3-bis{[(3R,7R,11R)-3,7,11,15-tetramethylhexadecyl]oxy}propoxy]phosphinato}oxy)phosphinato]cytidine -> CMP + H+ + (2S)-2,3-bis{[(3R,7R,11R)-3,7,11,15-tetramethylhexadecyl]oxy}propyl (1S,2R,3S,4S,5R,6R)-2,3,4,6-tetrahydroxy-5-(phosphonatooxy)cyclohexyl phosphate  (cytosol)
   Genes: bin31.fa_assembly.RAST.CDS.2240
2. [c0]
   H2O + (2S)-2,3-bis{[(3R,7R,11R)-3,7,11,15-tetramethylhexadecyl]oxy}propyl (1S,2R,3S,4S,5R,6R)-2,3,4,6-tetrahydroxy-5-(phosphonatooxy)cyclohexyl phosphate -> Phosphate + 2,3-O-diphytanyl-sn-glycero-1-phospho-myo-inositol  (cytosol)
   Genes: bin31.fa_assembly.RAST.CDS.2240

D-Alanine metabolism
1. pyruvate reversible transport via proton symport
   Pyruvate [extracellular space] + H+ [extracellular space] <-> Pyruvate [cytosol] + H+ [cytosol]

Lysine degradation
1. 6-Amino-2-oxohexanoate cyclation
   2-Oxo-6-aminocaproate -> H2O + H+ + delta1-Piperideine-2-carboxylate  (cytosol)
2. L-2-Aminoadipate-6-semialdehyde:NADP+ 6-oxidoreductase, EC 1.2.1.31
   H2O + NADP + 2-Aminoadipate 6-semialdehyde -> NADPH + 2 H+ + L-2-Aminoadipate  (cytosol)

Tryptophan metabolism
1. rxn02989
   2-Amino-3-carboxymuconate semialdehyde -> H2O + Quinolinate  (cytosol)

Transport, Endoplasmic Reticular
1. O2 transport via diffusion
   O2 [extracellular space] -> O2 [cytosol]

aminopropanol phosphate biosynthesis II
1. L-2-amino-3-oxobutanoate decarboxylation (spontaneous)
   H+ + L-2-Amino-acetoacetate -> CO2 + Aminoacetone  (cytosol)

L-lysine degradation VII
1. RXN-8243
   H2O2 + 2-Oxo-6-aminocaproate -> H2O + CO2 + 5-Aminopentanoate  (cytosol)

Transport, Mitochondrial
1. ethanol transport via diffusion (extracellular to periplasm)
   Ethanol [cytosol] <-> Ethanol [extracellular space]

Taurine and hypotaurine metabolism
1. acetyl-CoA:phosphate acetyltransferase, EC 2.3.1.8
   Phosphate + Acetyl-CoA -> CoA + Acetylphosphate  (cytosol)
2. ATP:acetate phosphotransferase, EC 2.7.2.1, 2.7.2.15
   ADP + Acetylphosphate -> ATP + Acetate  (cytosol)

coenzyme M biosynthesis I
1. sulfomethyl thiazolidine synthase
   L-Cysteine + Sulfoacetaldehyde -> 2-(sulfomethyl)thiazolidine-4-carboxylic acid + H2O  (cytosol)
2. coenzyme M synthase
   sulfoethylcysteine + H2O -> NH3 + Pyruvate + CoM  (cytosol)

Methionine Metabolism
1. L-Serine hydro-lyase (adding homocysteine), EC 4.2.1.22
   L-Serine + Homocysteine -> Cystathionine + H2O  (cytosol)

Purine and Pyrimidine Biosynthesis
1. guanylate kinase (GMP:dATP)
   H+ + dATP + GMP -> GDP + dADP  (cytosol)

Coenzyme M Biosynthesis
1. sulfoethylcysteine synthase
   NADH + H+ + 2-(sulfomethyl)thiazolidine-4-carboxylic acid -> NAD + sulfoethylcysteine  (cytosol)

Coenzyme B Biosynthesis
1. 7-mercaptoheptanoate synthase
   7-oxoheptanoic acid + NADH + H+ + L-Cysteine -> 7-mercaptoheptanoic acid + NAD + L-Serine  (cytosol)

Cysteine Metabolism
1. Adenosine 3',5'-bisphosphate 3'-phosphohydrolase, EC 3.1.3.7
   H2O + Adenosine 3-5-bisphosphate -> Phosphate + AMP  (cytosol)

One carbon pool by folate
1. 5,6,7,8-Tetrahydrofolate:NAD+ oxidoreductase, EC 1.5.1.3
   Folate + 2 NADH + 2 H+ -> 2 NAD + Tetrahydrofolate  (cytosol)

L-lysine degradation IX
1. L-Lysine:pyruvate aminotransferase, EC 2.6.1.71
   Pyruvate + L-Lysine -> 2-Aminoadipate 6-semialdehyde + L-Alanine  (cytosol)

Nucleotide Metabolism
1. adenylate kinase (Inorganic triphosphate)
   AMP + Triphosphate -> ADP + PPi  (cytosol)